One subsystem of KBase model GCF_000024885.1, a genome-scale metabolic model of Sulfurospirillum deleyianum DSM 6946: 43 reactions and 27 genes.
The model file names no subsystems; reactions are grouped by the subsystem or pathway that their identifiers have in BiGG, VMH, KEGG or MetaCyc, so a group may be only a fragment of its pathway.

1. guanosine-3',5'-bis(diphosphate) 3'-diphosphohydrolase, EC 3.1.7.2
   H2O + Guanosine 3',5'-bis(diphosphate) -> PPi + GDP  (cytosol)
   Genes: SDEL_RS03325

2. ATP:AMP phosphotransferase, EC 2.7.4.3
   ATP + AMP + H+ <-> 2 ADP  (cytosol)
   Genes: SDEL_RS03350

3. 1-(5-Phospho-D-ribosyl)-5-amino-4-imidazolecarboxylate carboxy-lyase, EC 4.1.1.21
   H+ + 5'-Phosphoribosyl-4-carboxy-5-aminoimidazole -> CO2 + AIR  (cytosol)
   Genes: SDEL_RS08345 or SDEL_RS08345

4. 2-(Formamido)-N1-(5-phosphoribosyl)acetamidine cyclo-ligase (ADP-forming), EC 6.3.3.1
   ATP + 5'-Phosphoribosylformylglycinamidine <-> ADP + Phosphate + H+ + AIR  (cytosol)
   Genes: SDEL_RS00375

5. 2'-Deoxyguanosine 5'-triphosphate:oxydized-thioredoxin 2'-oxidoreductase, EC 1.17.4.2
   GTP + trdrd -> H2O + dGTP + trdox  (cytosol)
   Genes: SDEL_RS00290

6. dGTP triphosphohydrolase, EC 3.1.5.1
   H2O + dGTP <-> Deoxyguanosine + Triphosphate  (cytosol)
   Genes: SDEL_RS04900

7. Deoxyguanosine:orthophosphate ribosyltransferase, EC 2.4.2.1, 2.4.2.4
   Phosphate + Deoxyguanosine <-> Guanine + deoxyribose-1-phosphate  (cytosol)
   Genes: SDEL_RS09635

8. guanosine:phosphate alpha-D-ribosyltransferase, EC 2.4.2.1, 2.4.2.15
   Phosphate + Guanosine <-> Guanine + Ribose 1-phosphate  (cytosol)
   Genes: SDEL_RS09635

9. inosine:phosphate alpha-D-ribosyltransferase, EC 2.4.2.1, 2.4.2.15
   Phosphate + Inosine <-> HYXN + Ribose 1-phosphate  (cytosol)
   Genes: SDEL_RS09635

10. hypoxanthine:NAD+ oxidoreductase, EC 1.17.1.4
   H2O + NAD + HYXN <-> NADH + H+ + XAN  (cytosol)
   Genes: SDEL_RS07455 or SDEL_RS07455

11. xanthine:NAD+ oxidoreductase, EC 1.1.1.204, 1.17.1.4
   H2O + NAD + XAN -> NADH + H+ + Urate  (cytosol)
   Genes: SDEL_RS07455

12. Xanthosine:orthophosphate ribosyltransferase, EC 2.4.2.-, 2.4.2.1
   Phosphate + Xanthosine <-> XAN + Ribose 1-phosphate  (cytosol)
   Genes: SDEL_RS09635

13. Adenosine:phosphate alpha-D-ribosyltransferase, EC 2.4.2.1
   Phosphate + Adenosine <-> Adenine + Ribose 1-phosphate  (cytosol)
   Genes: SDEL_RS09635

14. AMP:diphosphate phospho-D-ribosyltransferase, EC 2.4.2.7, 2.4.2.8
   PRPP + Adenine -> PPi + AMP + H+  (cytosol)
   Genes: SDEL_RS04300

15. Deoxyadenosine:orthophosphate ribosyltransferase, EC 2.4.2.1
   Phosphate + Deoxyadenosine <-> Adenine + deoxyribose-1-phosphate  (cytosol)
   Genes: SDEL_RS09635

16. Deoxyinosine:orthophosphate ribosyltransferase, EC 2.4.2.1, 2.4.2.4
   Phosphate + Deoxyinosine <-> HYXN + deoxyribose-1-phosphate  (cytosol)
   Genes: SDEL_RS09635

17. ATP:dGDP phosphotransferase, EC 2.7.4.6
   ATP + dGDP <-> ADP + dGTP  (cytosol)
   Genes: SDEL_RS01155

18. rxn04457
   5-Hydroxy-2-oxo-4-ureido-2,5-dihydro-1H-imidazole-5-carboxylate -> CO2 + (R)-Allantoin  (cytosol)

19. 5-phosphoribosylamine:diphosphate phospho-alpha-D-ribosyltransferase (glutamate-amidating), EC 2.4.2.14
   H2O + L-Glutamine + PRPP -> PPi + L-Glutamate + H+ + 5-Phosphoribosylamine  (cytosol)
   Genes: SDEL_RS00900

20. 5-Phospho-D-ribosylamine:glycine ligase (ADP-forming), EC 6.3.4.13
   ATP + Glycine + 5-Phosphoribosylamine -> ADP + Phosphate + H+ + GAR  (cytosol)
   Genes: SDEL_RS03065

21. 10-Formyltetrahydrofolate:5'-phosphoribosylglycinamide formyltransferase, EC 2.1.2.2
   10-Formyltetrahydrofolate + GAR <-> H+ + Tetrahydrofolate + N-Formyl-GAR  (cytosol)
   Genes: SDEL_RS10905

22. 10-Formyltetrahydrofolate:5'-phosphoribosyl-5-amino-4-imidazolecarboxamide formyltransferase, EC 2.1.2.3
   10-Formyltetrahydrofolate + AICAR <-> Tetrahydrofolate + FAICAR  (cytosol)
   Genes: SDEL_RS07270

23. IMP 1,2-hydrolase (decyclizing), EC 2.1.2.3, 3.5.4.10
   H2O + IMP <-> FAICAR  (cytosol)
   Genes: SDEL_RS07270

24. 5'-Phosphoribosylformylglycinamide:L-glutamine amido-ligase (ADP-forming), EC 6.3.5.3
   H2O + ATP + L-Glutamine + N-Formyl-GAR -> ADP + Phosphate + L-Glutamate + H+ + 5'-Phosphoribosylformylglycinamidine  (cytosol)
   Genes: SDEL_RS07095 and SDEL_RS07330 and SDEL_RS07100

25. ATP:GDP phosphotransferase, EC 2.7.4.6
   ATP + GDP <-> ADP + GTP  (cytosol)
   Genes: SDEL_RS01155

26. IMP:L-aspartate ligase (GDP-forming), EC 6.3.4.4
   GTP + L-Aspartate + IMP -> Phosphate + GDP + 2 H+ + Adenylosuccinate  (cytosol)
   Genes: SDEL_RS09745

27. N6-(1,2-dicarboxyethyl)AMP AMP-lyase (fumarate-forming), EC 4.3.2.2
   Adenylosuccinate <-> AMP + Fumarate  (cytosol)
   Genes: SDEL_RS00305

28. 1-(5'-Phosphoribosyl)-5-amino-4-(N-succinocarboxamide)-imidazole AMP-lyase, EC 4.3.2.2
   SAICAR <-> H+ + Fumarate + AICAR  (cytosol)
   Genes: SDEL_RS00305

29. ATP:(d)GMP phosphotransferase, EC 2.7.4.12, 2.7.4.8
   ATP + H+ + dGMP <-> ADP + dGDP  (cytosol)
   Genes: SDEL_RS02120

30. 1-(5-Phosphoribosyl)-5-amino-4-carboxyimidazole:L-aspartate ligase (ADP-forming), EC 6.3.2.6
   ATP + L-Aspartate + 5'-Phosphoribosyl-4-carboxy-5-aminoimidazole -> ADP + Phosphate + H+ + SAICAR  (cytosol)
   Genes: SDEL_RS07090

31. ATP:IDP phosphotransferase, EC 2.7.4.6
   ATP + IDP <-> ADP + ITP  (cytosol)
   Genes: SDEL_RS01155

32. 2'-Deoxyadenosine 5'-diphosphate:oxidized-thioredoxin 2'-oxidoreductase, EC 1.17.4.1
   ADP + trdrd -> H2O + dADP + trdox  (cytosol)
   Genes: SDEL_RS00275 or SDEL_RS00300

33. ATP:dAMP phosphotransferase, EC 2.7.4.11, 2.7.4.3
   ATP + H+ + dAMP <-> ADP + dADP  (cytosol)
   Genes: SDEL_RS03350

34. ATP:dADP phosphotransferase, EC 2.7.4.6
   ATP + dADP <-> ADP + dATP  (cytosol)
   Genes: SDEL_RS01155

35. ATP:sulfate adenylyltransferase, EC 2.7.7.4
   ATP + Sulfate <-> PPi + APS  (cytosol)
   Genes: SDEL_RS08660

36. ATP:GTP 3'-diphosphotransferase, EC 2.7.6.5
   ATP + GTP <-> AMP + 2 H+ + Guanosine 5'-triphosphate,3'-diphosphate  (cytosol)
   Genes: SDEL_RS03325

37. IMP:NAD+ oxidoreductase, EC 1.1.1.205
   H2O + NAD + IMP <-> NADH + H+ + XMP  (cytosol)
   Genes: SDEL_RS02510

38. Xanthosine-5'-phosphate:L-glutamine amido-ligase (AMP-forming), EC 6.3.5.2
   H2O + ATP + L-Glutamine + XMP -> PPi + AMP + L-Glutamate + 3 H+ + GMP  (cytosol)
   Genes: SDEL_RS03055

39. ATP:GMP phosphotransferase, EC 2.7.4.8
   ATP + H+ + GMP <-> ADP + GDP  (cytosol)
   Genes: SDEL_RS02120

40. 2'-Deoxyguanosine 5'-diphosphate:oxidized-thioredoxin 2'-oxidoreductase, EC 1.17.4.1
   GDP + trdrd -> H2O + dGDP + trdox  (cytosol)
   Genes: SDEL_RS00275 or SDEL_RS00300

41. Deoxyadenosine aminohydrolase, EC 3.5.4.4
   H2O + H+ + Deoxyadenosine -> NH3 + Deoxyinosine  (cytosol)
   Genes: SDEL_RS01440

42. Adenosine aminohydrolase, EC 3.5.4.4
   H2O + H+ + Adenosine -> NH3 + Inosine  (cytosol)
   Genes: SDEL_RS01440

43. 2'-Deoxyadenosine 5'-triphosphate:oxydized-thioredoxin 2'-oxidoreductase, EC 1.17.4.2
   ATP + trdrd -> H2O + dATP + trdox  (cytosol)
   Genes: SDEL_RS00290

Genes: SDEL_RS09635, SDEL_RS00305, SDEL_RS07455, SDEL_RS03325, SDEL_RS03350, SDEL_RS08345, SDEL_RS03055, SDEL_RS00290, SDEL_RS04300, SDEL_RS00900, SDEL_RS01155, SDEL_RS09745, SDEL_RS04900, SDEL_RS02120, SDEL_RS07090, SDEL_RS07270, SDEL_RS03065, SDEL_RS00275, SDEL_RS00300, SDEL_RS08660, SDEL_RS00375, SDEL_RS02510, SDEL_RS07095, SDEL_RS07330, SDEL_RS07100, SDEL_RS10905, SDEL_RS01440

Subsystem: Purine metabolism